One subsystem of Path2Models BMID000000141155, a genome-scale metabolic model of Burkholderia cenocepacia (strain HI2424): 21 reactions and 34 genes.
The model assigns no subsystems; reactions are grouped by the KEGG pathway of their KEGG reaction, so a group may be only a fragment of its pathway. Arrows are two-way because the pipeline did not curate directions.

reaction | equation | compartment | EC | gene rule | PMID
2-Hydroxy-5-methyl-cis,cis-muconate 2-Oxo-5-methyl-cis-muconate isomerase | 2-Hydroxy-5-methyl-cis,cis-muconate ⇌ 5-methyl-2-oxo-3-hexene-1,6-dioate | intracellular | 5.3.2.- | Bcen2424_3262 or Bcen2424_4681 | -
R05297 | 2-Hydroxy-cis-hex-2,4-dienoate + H2O ⇌ 4-hydroxy-2-oxohexanoate | intracellular | 4.2.1.132, 4.2.1.80 | MetaCyc_GHR7_4310_MONOMER | -
R05298 | pyruvate + propanal ⇌ 4-hydroxy-2-oxohexanoate | intracellular | 4.1.3.-, 4.1.3.39 | - | -
R02601 | H2O + 2-Hydroxy-2,4-pentadienoate ⇌ 4-hydroxy-2-oxopentanoate | intracellular | 4.2.1.-, 4.2.1.80 | MetaCyc_GHR7_6472_MONOMER | -
4-hydroxy-2-oxopentanoate pyruvate-lyase (acetaldehyde-forming) | pyruvate + acetaldehyde ⇌ 4-hydroxy-2-oxopentanoate | intracellular | 4.1.3.39 | MetaCyc_GHR7_4311_MONOMER | -
R05290 | H(+) + NADH(2-) + p-toluate + dioxygen ⇌ cis-1,2-dihydroxy-4-methylcyclohexa-3,5-diene-1-carboxylate + NAD(+) | intracellular | 1.14.12.-, 1.14.12.10 | Bcen2424_6524 or Bcen2424_6525 or Bcen2424_6526 | -
R05291 | H(+) + p-toluate + dioxygen + NADPH ⇌ cis-1,2-dihydroxy-4-methylcyclohexa-3,5-diene-1-carboxylate + NADP(+) | intracellular | 1.14.12.- | Bcen2424_6524 or Bcen2424_6525 or Bcen2424_6526 | -
cis-1,2-Dihydroxy-4-methylcyclohexa-3,5-diene-1-carboxylate:NAD+ oxidoreductase (decarboxylating) | H(+) + NADH(2-) + CO(2) + 4-methylcatechol ⇌ H(+) + cis-1,2-dihydroxy-4-methylcyclohexa-3,5-diene-1-carboxylate + NAD(+) | intracellular | 1.3.1.67 | Bcen2424_6527 | -
cis-1,2-Dihydroxy-4-methylcyclohexa-3,5-diene-1-carboxylate:NADP+ oxidoreductase (decarboxylating) | CO(2) + NADPH + 4-methylcatechol ⇌ cis-1,2-dihydroxy-4-methylcyclohexa-3,5-diene-1-carboxylate + NADP(+) | intracellular | 1.3.1.67 | Bcen2424_6527 | -
R05664 | H2O + m-tolualdehyde + NADP(+) ⇌ H(+) + H(+) + m-toluate + NADPH | intracellular | 1.2.1.28, 1.2.1.7 | Bcen2424_2582 or Bcen2424_6518 | -
R05665 | H(+) + NADH(2-) + dioxygen + m-toluate ⇌ NAD(+) + 1,2-Dihydroxy-3-methylcyclohexa-3,5-dienecarboxylate | intracellular | 1.14.12.-, 1.14.12.10 | Bcen2424_6524 or Bcen2424_6525 or Bcen2424_6526 | -
1,6-dihydroxy-5-methylcyclohexa-2,4-dienecarboxylate:NAD+ oxidoreductase (decarboxylating) | H(+) + NAD(+) + 1,2-Dihydroxy-3-methylcyclohexa-3,5-dienecarboxylate ⇌ H(+) + NADH(2-) + 3-methylcatechol + CO(2) | intracellular | 1.3.1.- | Bcen2424_6527 | -
1,2-Dihydroxy-6-methylcyclohexa-3,5-dienecarboxylate:NAD+ oxidoreductase (decarboxylating) | 1,6-dihydroxy-2-methylcyclohexa-2,4-diene-1-carboxylate + NAD(+) ⇌ NADH(2-) + 3-methylcatechol + CO(2) | intracellular | 1.3.1.68 | Bcen2424_6527 | -
R05428 | H(+) + NADH(2-) + dioxygen + o-toluate ⇌ 1,6-dihydroxy-2-methylcyclohexa-2,4-diene-1-carboxylate + NAD(+) | intracellular | 1.14.12.- | Bcen2424_6524 or Bcen2424_6525 or Bcen2424_6526 | -
4-Methylbenzyl alcohol:NAD+ oxidoreductase | H(+) + NADH(2-) + p-tolualdehyde ⇌ 4-methylbenzyl alcohol + NAD(+) | intracellular | 1.1.1.90 | Bcen2424_6517 | -
R05347 | H(+) + NADH(2-) + m-tolualdehyde ⇌ 3-methylbenzyl alcohol + NAD(+) | intracellular | 1.1.1.90 | Bcen2424_6517 | -
R05348 | H(+) + NADH(2-) + o-tolualdehyde ⇌ 2-Methylbenzyl alcohol + NAD(+) | intracellular | 1.1.1.90 | Bcen2424_6517 | -
R05247 | H(+) + NADH(2-) + dioxygen + p-cumate ⇌ cis-5,6-dihydroxy-4-isopropylcyclohexa-1,3-dienecarboxylate + NAD(+) | intracellular | 1.13.11.-, 1.14.12.- | Bcen2424_2680 or Bcen2424_2681 or Bcen2424_3777 or Bcen2424_3778 or Bcen2424_4699 or Bcen2424_4711 | -
acetaldehyde:NAD+ oxidoreductase (CoA-acetylating) | H(+) + NADH(2-) + acetyl-CoA(4-) ⇌ CoA + acetaldehyde + NAD(+) | intracellular | 1.2.1.10 | MetaCyc_GHR7_6121_MONOMER or MetaCyc_GHR7_6174_MONOMER or MetaCyc_GHR7_6756_MONOMER or MetaCyc_GHR7_6799_MONOMER or MetaCyc_GHR7_6805_MONOMER or MetaCyc_GHR7_3534_MONOMER or MetaCyc_GHR7_3856_MONOMER or MetaCyc_GHR7_4211_MONOMER or MetaCyc_GHR7_5345_MONOMER or MetaCyc_GHR7_5375_MONOMER or MetaCyc_GHR7_5401_MONOMER or MetaCyc_GHR7_5715_MONOMER or MetaCyc_GHR7_1804_MONOMER or MetaCyc_GHR7_2652_MONOMER or MetaCyc_GHR7_3143_MONOMER or MetaCyc_GHR7_3214_MONOMER | -
R05663 | H2O + NADP(+) + o-tolualdehyde ⇌ H(+) + H(+) + NADPH + o-toluate | intracellular | 1.2.1.28, 1.2.1.7 | Bcen2424_2582 or Bcen2424_6518 | -
p-Methylbenzaldehyde:NADP+ oxidoreductase | H2O + p-tolualdehyde + NADP(+) ⇌ H(+) + H(+) + p-toluate + NADPH | intracellular | 1.2.1.28, 1.2.1.7 | Bcen2424_2582 or Bcen2424_6518 | -

Subsystem: Xylene degradation